model (mjenior/Klebsiella_2021): Exchange and demand reactions
Organism: Klebsiella pneumoniae subsp. pneumoniae MGH 78578
23 reactions.

Boundary reactions, extracellular space, leaves the system: CO2; H+; H2O; L-Valine.

Boundary reactions, extracellular space, enters the system: L-Cysteine; Deoxycytidine; Adenosine; L-Arginine; D-Fructose; Phosphate; D-Galactose; L-Proline; L-Histidine; D-Glucose; Glycine; L-Isoleucine; L-Tryptophan; L-Tyrosine; L-Lysine; L-Methionine; O2; L-Phenylalanine.

Boundary reactions, extracellular space, both ways: Uracil.